Pathway: Methane metabolism - Bacillus sp. NSP9.1
KEGG pathway banp00680
Organism: Bacillus sp. NSP9.1 (Prokaryotes > Bacteria > Bacilli > Bacillus)
Derived from the reference map by orthology, which does not show that the pathway is active here.
Only part of this genome's gene assignments is listed here.
Class: Metabolism > Energy metabolism

Methane is metabolized principally by methanotrophs and methanogens in the global carbon cycle. Methanotrophs consume methane as the only source of carbon, while methanogens produce methane as a metabolic byproduct. Methylotrophs, which are microorganisms that can obtain energy for growth by oxidizing one-carbon compounds, such as methanol and methane, are situated between methanotrophs and methanogens. Methanogens can obtain energy for growth by converting a limited number of substrates to methane under anaerobic conditions. Three types of methanogenic pathways are known: CO2 to methane, methanol to methane, and acetate to methane. Methanogens use 2-mercaptoethanesulfonate (CoM; coenzyme M) as the terminal methyl carrier in methanogenesis and have four enzymes for CoM biosynthesis. Coenzyme B-Coenzyme M heterodisulfide reductase (Hdr), requiring for the final reaction steps of methanogenic pathway, is divided into two types: cytoplasmic HdrABC in most methanogens and membrane-bound HdrED in Methanosarcina species. In methanotrophs and methyltrophs methane is oxidized to form formaldehyde, which is at the diverging point for further oxidation to CO2 for energy source and assimilation for biosynthesis. There are three pathways that convert formaldehyde to C2 or C3 compounds: serine pathway, ribulose monophosphate pathway, and xylulose monophosphate pathway. The first two pathways are found in prokaryotes and the third is found in yeast. As a special case of methylotrophs, various amines can be used as carbon sources in trimethylamine metabolism.

Formaldehyde assimilation, ribulose monophosphate pathway (module M00345, complete in this genome)
1) D-Ribulose 5-phosphate + Formaldehyde <=> D-arabino-Hex-3-ulose 6-phosphate (R05338, EC 4.1.2.43). Catalysed by 3-hexulose-6-phosphate synthase: hxlA (M654_003770), hxlA (M654_006750).
2) D-arabino-Hex-3-ulose 6-phosphate => D-Fructose 6-phosphate. Reaction R05339.
3) D-Fructose 6-phosphate => D-Fructose 1,6-bisphosphate. ATP + D-Fructose 6-phosphate <=> ADP + D-Fructose 1,6-bisphosphate (R00756, EC 2.7.1.11). Catalysed by 6-phosphofructokinase 1: pfkA (M654_017880).
4) D-Fructose 1,6-bisphosphate <=> D-Glyceraldehyde 3-phosphate. Reaction R01068.

Further reactions
Acetyl phosphate <=> Acetyl-CoA. Acetyl-CoA + Orthophosphate <=> CoA + Acetyl phosphate (R00230, EC 2.3.1.8). Catalysed by phosphate acetyltransferase: pta (M654_002395).
D-Fructose 1,6-bisphosphate => D-Fructose 6-phosphate. D-Fructose 1,6-bisphosphate + H2O <=> D-Fructose 6-phosphate + Orthophosphate (R00762, EC 3.1.3.11). Catalysed by fructose-1,6-bisphosphatase II: glpX (M654_002590).

Modules complete in this genome
Formaldehyde assimilation, ribulose monophosphate pathway (M00345)
